One subsystem of 585502.3 (emmamglass/ProbioticsAndWomensHealth), a genome-scale metabolic model of Hallella bergensis DSM 17361: 26 reactions and 34 genes.
The model file names no subsystems; reactions are grouped by the subsystem or pathway that their identifiers have in BiGG, VMH, KEGG or MetaCyc, so a group may be only a fragment of its pathway.
Identifiers like pje:CRM71_00875 are KEGG genes, often of other species, which seem to stand in for this genome's matching genes.

reaction | equation | compartment | EC | gene rule | PMID
2-Phospho-D-glycerate 2,3-phosphomutase | 3-Phosphoglycerate ⇌ 2-Phospho-D-glycerate | cytosol | 5.4.2.1, 5.4.2.11, 5.4.2.12 | pje:CRM71_00875 or pdt:Prede_2298 | -
14-3-2-protein | 2-Phospho-D-glycerate ⇌ Phosphoenolpyruvate + H2O | cytosol | 4.2.1.11 | pdt:Prede_0704 | -
Gtp:Oxaloacetate Carboxy-Lyase (Adding Gtp;Phosphoenolpyruvate-Forming) | Oxaloacetate + GTP ⇌ CO2 + GDP + Phosphoenolpyruvate | cytosol | 4.1.1.32 | tbz:BK011_03200 | -
ATP:oxaloacetate carboxy-lyase (transphosphorylating) | ATP + Oxaloacetate ⇌ ADP + CO2 + Phosphoenolpyruvate | cytosol | 4.1.1.49 | poc:NCTC13071_00856 | -
ATP:pyruvate 2-O-phosphotransferase | ADP + Phosphoenolpyruvate + H+ ⇌ ATP + Pyruvate | cytosol | 2.7.1.40 | pdt:Prede_2293 | -
pyruvate dehydrogenase E1 component alpha subunit | Pyruvate + TPP + H+ → CO2 + 2-Hydroxyethyl-ThPP | cytosol | 1.2.4.1, 2.2.1.6, 4.1.1.1 | pdt:Prede_0815 or pdt:Prede_0816 | -
pyruvate synthase | CoA + Pyruvate + 2 Oxidizedferredoxin ⇌ CO2 + Acetyl-CoA + H+ + 2 Reducedferredoxin | cytosol | 1.2.7.-, 1.2.7.1 | pdn:HMPREF9137_0543 or pdn:HMPREF9137_1431 or pje:CRM71_05370 or pdt:Prede_0807 or pje:CRM71_08045 | -
Phosphoglucomutase | Glucose-1-phosphate ⇌ D-glucose-6-phosphate | cytosol | 5.4.2.2, 5.4.2.5 | salx:SALLE_v1c03860 or pdt:Prede_1717 | -
Glucose-6-Phosphate Isomerase | D-glucose-6-phosphate ⇌ beta-D-Glucose 6-phosphate | cytosol | 5.1.3.15, 5.3.1.9 | pdt:Prede_1513 | -
Glucokinase | ATP + beta-D-Glucose ⇌ ADP + H+ + beta-D-Glucose 6-phosphate | cytosol | 2.7.1.1, 2.7.1.2 | bcel:BcellWH2_01707 or pbj:VN24_04370 or pdt:Prede_2046 | -
Glucose-6-Phosphate Isomerase | beta-D-Glucose 6-phosphate ⇌ D-fructose-6-phosphate | cytosol | 5.3.1.9 | pdt:Prede_1513 | -
Aldose 1-epimerase | D-Glucose ⇌ beta-D-Glucose | cytosol | 5.1.3.3 | pdt:Prede_1728 or pdt:Prede_1731 or pdn:HMPREF9137_1999 or synp:Syn7502_02178 | -
Protein-N(pai)-phosphohistidine:sugar N(pai)-phosphotransferase | Protein N-pros-phosphohistidine + ALPHA-D-GLUCOSE ⇌ Protein histidine + 6-O-phosphonato-alpha-D-glucopyranose | cytosol | 2.7.1.69 | rpy:Y013_08670 | -
Protein-N(pai)-phosphohistidine:sugar N(pai)-phosphotransferase | Salicin + Protein N-pros-phosphohistidine ⇌ Salicin-6P + Protein histidine | cytosol | 2.7.1.69 | rpy:Y013_08670 | -
Protein-N(pai)-phosphohistidine:sugar N(pai)-phosphotransferase | Ursin + Protein N-pros-phosphohistidine ⇌ Arbutin-6P + Protein histidine | cytosol | 2.7.1.69 | rpy:Y013_08670 | -
ATP:alpha-D-glucose 6-phosphotransferase | ATP + ALPHA-D-GLUCOSE ⇌ ADP + H+ + 6-O-phosphonato-alpha-D-glucopyranose | cytosol | 2.7.1.1, 2.7.1.2 | bcel:BcellWH2_01707 or pbj:VN24_04370 or pdt:Prede_2046 | -
RXN-6182 | 6-O-phosphonato-alpha-D-glucopyranose ⇌ 6-O-phosphonato-beta-D-fructofuranose | cytosol | 5.3.1.9 | pdt:Prede_1513 | -
D-fructose 1,6-diphosphatase | 1,6-di-O-phosphonato-beta-D-fructofuranose + H2O ⇌ Phosphate + 6-O-phosphonato-beta-D-fructofuranose | cytosol | 3.1.3.11 | pdt:Prede_0600 | -
6-phosphofructokinase | ATP + 6-O-phosphonato-beta-D-fructofuranose ⇌ ADP + H+ + 1,6-di-O-phosphonato-beta-D-fructofuranose | cytosol | 2.7.1.11 | pro:HMPREF0669_00277 | -
1,6-Diphosphofructose aldolase | 1,6-di-O-phosphonato-beta-D-fructofuranose ⇌ Glycerone-phosphate + Glyceraldehyde3-phosphate | cytosol | 4.1.2.13 | pdt:Prede_0276 | -
Triosephosphate Isomerase | Glyceraldehyde3-phosphate ⇌ Glycerone-phosphate | cytosol | 5.3.1.1 | pdt:Prede_2662 or peo:AS203_08950 | -
3-phosphoglyceraldehyde dehydrogenase | NAD + Phosphate + Glyceraldehyde3-phosphate ⇌ NADH + H+ + 1,3-Bisphospho-D-glycerate | cytosol | 1.2.1.12, 1.2.1.59 | poc:NCTC13071_01938 | -
3-PGK | ATP + 3-Phosphoglycerate ⇌ 1,3-Bisphospho-D-glycerate + ADP | cytosol | 2.7.2.3 | pfus:ADJ77_08105 | -
Enzyme N6-(Dihydrolipoyl)Lysine:Nad+ Oxidoreductase; Dihydrolipoyl Dehydrogenase | Dihydrolipoamide-E + NAD ⇌ Enzyme N6-(lipoyl)lysine + NADH + H+ | cytosol | 1.8.1.4 | pdt:Prede_1945 | -
Acetyl-Coa Synthetase | ATP + CoA + Acetate → PPi + AMP + Acetyl-CoA + H+ | cytosol | 6.2.1.1 | rch:RUM_09930 or pfus:ADJ77_00315 | -
Itp:Oxaloacetate Carboxy-Lyase (Adding Itp; Phosphoenolpyruvate-Forming) | Oxaloacetate + ITP → CO2 + Phosphoenolpyruvate + IDP | cytosol | 4.1.1.32 | tbz:BK011_03200 | -

Subsystem: Glycolysis / Gluconeogenesis